Pathway: Citrate cycle (TCA cycle) - Sphingomonas sp. LM7
KEGG pathway splm00020
Organism: Sphingomonas sp. LM7 (Prokaryotes > Bacteria > Alphaproteobacteria > Sphingomonas)
Genes are placed on KEGG's reference pathway by orthology. The organism may not use every step.
Class: Metabolism > Carbohydrate metabolism

The citrate cycle (TCA cycle, Krebs cycle) is an important aerobic pathway for the final steps of the oxidation of carbohydrates and fatty acids. The cycle starts with acetyl-CoA, the activated form of acetate, derived from glycolysis and pyruvate oxidation for carbohydrates and from beta oxidation of fatty acids. The two-carbon acetyl group in acetyl-CoA is transferred to the four-carbon compound of oxaloacetate to form the six-carbon compound of citrate. In a series of reactions two carbons in citrate are oxidized to CO2 and the reaction pathway supplies NADH for use in the oxidative phosphorylation and other metabolic processes. The pathway also supplies important precursor metabolites including 2-oxoglutarate. At the end of the cycle the remaining four-carbon part is transformed back to oxaloacetate. According to the genome sequence data, many organisms seem to lack genes for the full cycle, but contain genes for specific segments.

Citrate cycle (TCA cycle, Krebs cycle) (module M00009, complete in this genome):
(1) Acetyl-CoA + Oxaloacetate <=> Citrate. Citrate + CoA <=> Acetyl-CoA + H2O + Oxaloacetate (R00351, EC 2.3.3.1). Catalysed by citrate synthase: BXU08_02880.
(2) Citrate <=> Isocitrate. Citrate <=> cis-Aconitate + H2O (R01325, EC 4.2.1.3). Catalysed by aconitate hydratase: BXU08_11920. Then: Isocitrate <=> cis-Aconitate + H2O (R01900, EC 4.2.1.3). Catalysed by aconitate hydratase: BXU08_11920. Alternatively: Citrate <=> Isocitrate (R01324, EC 4.2.1.3). Catalysed by aconitate hydratase: BXU08_11920.
(3) Isocitrate => 2-Oxoglutarate. Isocitrate + NADP+ <=> Oxalosuccinate + NADPH + H+ (R01899, EC 1.1.1.42). Catalysed by isocitrate dehydrogenase: BXU08_05670. Then: Oxalosuccinate <=> 2-Oxoglutarate + CO2 (R00268, EC 1.1.1.42). Catalysed by isocitrate dehydrogenase: BXU08_05670. Alternatively: Isocitrate + NADP+ <=> 2-Oxoglutarate + CO2 + NADPH + H+ (R00267, EC 1.1.1.42). Catalysed by isocitrate dehydrogenase: BXU08_05670.
(4) 2-Oxoglutarate + Enzyme N6-(lipoyl)lysine => [Dihydrolipoyllysine-residue succinyltransferase] S-succinyldihydrolipoyllysine. 2-Oxoglutarate + Thiamin diphosphate <=> 3-Carboxy-1-hydroxypropyl-ThPP + CO2 (R00621, EC 1.2.4.2). Catalysed by 2-oxoglutarate dehydrogenase E1 component: BXU08_17365. Then: 3-Carboxy-1-hydroxypropyl-ThPP + Enzyme N6-(lipoyl)lysine <=> [Dihydrolipoyllysine-residue succinyltransferase] S-succinyldihydrolipoyllysine + Thiamin diphosphate (R03316, EC 1.2.4.2). Catalysed by 2-oxoglutarate dehydrogenase E1 component: BXU08_17365. Alternatively: 2-Oxoglutarate + Enzyme N6-(lipoyl)lysine <=> [Dihydrolipoyllysine-residue succinyltransferase] S-succinyldihydrolipoyllysine + CO2 (R01700, EC 1.2.4.2). Catalysed by 2-oxoglutarate dehydrogenase E1 component: BXU08_17365.
(5) [Dihydrolipoyllysine-residue succinyltransferase] S-succinyldihydrolipoyllysine <=> Succinyl-CoA + Enzyme N6-(dihydrolipoyl)lysine. Succinyl-CoA + Enzyme N6-(dihydrolipoyl)lysine <=> CoA + [Dihydrolipoyllysine-residue succinyltransferase] S-succinyldihydrolipoyllysine (R02570, EC 2.3.1.61). Catalysed by 2-oxoglutarate dehydrogenase E2 component (dihydrolipoamide succinyltransferase): BXU08_17360.
(6) Enzyme N6-(dihydrolipoyl)lysine <=> Enzyme N6-(lipoyl)lysine. Enzyme N6-(dihydrolipoyl)lysine + NAD+ <=> Enzyme N6-(lipoyl)lysine + NADH + H+ (R07618, EC 1.8.1.4). Catalysed by dihydrolipoyl dehydrogenase: BXU08_09220, BXU08_17355.
Alternative to steps 4-5: 2-Oxoglutarate <=> Succinyl-CoA. 2 Reduced ferredoxin + Succinyl-CoA + CO2 + 2 H+ <=> 2 Oxidized ferredoxin + 2-Oxoglutarate + CoA (R01197, EC 1.2.7.11, 1.2.7.3). Catalysed by 2-oxoglutarate/2-oxoacid ferredoxin oxidoreductase subunit alpha: BXU08_04990; 2-oxoglutarate/2-oxoacid ferredoxin oxidoreductase subunit beta: BXU08_04985.
(7) Succinyl-CoA <=> Succinate. ATP + Succinate + CoA <=> ADP + Orthophosphate + Succinyl-CoA (R00405, EC 6.2.1.5). Catalysed by succinyl-CoA synthetase alpha subunit: BXU08_17370; succinyl-CoA synthetase beta subunit: BXU08_14195.
(8) Succinate <=> Fumarate. Quinone + Succinate <=> Hydroquinone + Fumarate (R02164, EC 1.3.5.1). Catalysed by succinate dehydrogenase flavoprotein subunit: BXU08_11315; succinate dehydrogenase iron-sulfur subunit: BXU08_17400; succinate dehydrogenase cytochrome b subunit: BXU08_11305; succinate dehydrogenase membrane anchor subunit: BXU08_11310.
(9) Fumarate <=> (S)-Malate. (S)-Malate <=> Fumarate + H2O (R01082, EC 4.2.1.2). Catalysed by fumarate hydratase, class II: BXU08_10990.
(10) (S)-Malate <=> Oxaloacetate. (S)-Malate + NAD+ <=> Oxaloacetate + NADH + H+ (R00342, EC 1.1.1.37). Catalysed by malate dehydrogenase: BXU08_17380.

Pyruvate oxidation, pyruvate => acetyl-CoA (module M00307, complete in this genome):
(1) Pyruvate + Thiamin diphosphate => 2-(alpha-Hydroxyethyl)thiamine diphosphate. Pyruvate + Thiamin diphosphate <=> 2-(alpha-Hydroxyethyl)thiamine diphosphate + CO2 (R00014, EC 1.2.4.1). Catalysed by pyruvate dehydrogenase E1 component subunit alpha: BXU08_05475; pyruvate dehydrogenase E1 component subunit beta: BXU08_05470.
(2) 2-(alpha-Hydroxyethyl)thiamine diphosphate + Enzyme N6-(lipoyl)lysine <=> [Dihydrolipoyllysine-residue acetyltransferase] S-acetyldihydrolipoyllysine + Thiamin diphosphate (R03270, EC 1.2.4.1). Catalysed by pyruvate dehydrogenase E1 component subunit alpha: BXU08_05475; pyruvate dehydrogenase E1 component subunit beta: BXU08_05470.
(3) [Dihydrolipoyllysine-residue acetyltransferase] S-acetyldihydrolipoyllysine <=> Acetyl-CoA + Enzyme N6-(dihydrolipoyl)lysine. Acetyl-CoA + Enzyme N6-(dihydrolipoyl)lysine <=> CoA + [Dihydrolipoyllysine-residue acetyltransferase] S-acetyldihydrolipoyllysine (R02569, EC 2.3.1.12). Catalysed by pyruvate dehydrogenase E2 component (dihydrolipoyllysine-residue acetyltransferase): BXU08_09200.
Alternative to steps 1-3: Pyruvate => Acetyl-CoA. Pyruvate + CoA + NAD+ <=> Acetyl-CoA + CO2 + NADH + H+ (R00209, EC 1.2.1.104). Catalysed by pyruvate dehydrogenase E1 component subunit alpha: BXU08_05475; pyruvate dehydrogenase E1 component subunit beta: BXU08_05470; dihydrolipoyl dehydrogenase: BXU08_09220, BXU08_17355; pyruvate dehydrogenase E2 component (dihydrolipoyllysine-residue acetyltransferase): BXU08_09200. Alternatively: 2 Reduced ferredoxin + Acetyl-CoA + CO2 + 2 H+ <=> 2 Oxidized ferredoxin + Pyruvate + CoA (R01196, EC 1.2.7.11). Catalysed by 2-oxoglutarate/2-oxoacid ferredoxin oxidoreductase subunit alpha: BXU08_04990; 2-oxoglutarate/2-oxoacid ferredoxin oxidoreductase subunit beta: BXU08_04985.
(4) Enzyme N6-(dihydrolipoyl)lysine <=> Enzyme N6-(lipoyl)lysine. Reaction R07618 (BXU08_09220, BXU08_17355), as in step 6 of module M00009.

Compounds on the reference map, across all species:
Pyruvate; Acetyl-CoA; 2-Oxoglutarate; Oxaloacetate; Succinate; Thiamin diphosphate; Phosphoenolpyruvate; Succinyl-CoA; Fumarate; (S)-Malate; Citrate; Isocitrate; cis-Aconitate; 2-(alpha-Hydroxyethyl)thiamine diphosphate; Oxalosuccinate; 3-Carboxy-1-hydroxypropyl-ThPP; Enzyme N6-(lipoyl)lysine; Enzyme N6-(dihydrolipoyl)lysine; [Dihydrolipoyllysine-residue succinyltransferase] S-succinyldihydrolipoyllysine; [Dihydrolipoyllysine-residue acetyltransferase] S-acetyldihydrolipoyllysine

Modules complete in this genome:
Citrate cycle, first carbon oxidation, oxaloacetate => 2-oxoglutarate (M00010)
Citrate cycle, second carbon oxidation, 2-oxoglutarate => oxaloacetate (M00011)
Citrate cycle (TCA cycle, Krebs cycle) (M00009)
Pyruvate oxidation, pyruvate => acetyl-CoA (M00307)

Related pathways:
Glycolysis / Gluconeogenesis; Ascorbate and aldarate metabolism; Fatty acid biosynthesis; Fatty acid degradation; Oxidative phosphorylation; Arginine biosynthesis; Alanine, aspartate and glutamate metabolism; Valine, leucine and isoleucine degradation; Tyrosine metabolism; D-Amino acid metabolism; Glyoxylate and dicarboxylate metabolism
